A KEGG organism pathway
Organism: Klebsiella sp. M5al (Prokaryotes > Bacteria > Enterobacteria > Klebsiella)
The steps and any description are KEGG's general ones. This genome's genes are matched to them by orthology.
Only part of this genome's gene assignments is listed here.

Genes:
  BWI76_18785: exodeoxyribonuclease I [K01141; EC 3.1.11.1]
  ligA (BWI76_20625): DNA ligase (NAD(+)) LigA [K01972; EC 6.5.1.2]
  BWI76_27410: DNA ligase B [K01972; EC 6.5.1.2]
  BWI76_05290: DNA polymerase III subunit alpha [K02337; EC 2.7.7.7]
  BWI76_00015: DNA polymerase III subunit beta [K02338; EC 2.7.7.7]
  BWI76_03035: DNA polymerase III subunit chi [K02339; EC 2.7.7.7]
  BWI76_08065: DNA polymerase III subunit delta [K02340; EC 2.7.7.7]
  BWI76_11120: DNA polymerase III subunit delta' [K02341; EC 2.7.7.7]
  BWI76_05455: DNA polymerase III subunit epsilon [K02342; EC 2.7.7.7]
  BWI76_06820: DNA polymerase III subunit gamma/tau [K02343; EC 2.7.7.7]
  BWI76_04085: DNA polymerase III subunit psi [K02344; EC 2.7.7.7]
  BWI76_18065: DNA polymerase III subunit theta [K02345; EC 2.7.7.7]
  BWI76_21035: exodeoxyribonuclease VII large subunit [K03601; EC 3.1.11.6]
  BWI76_06390: exodeoxyribonuclease VII small subunit [K03602; EC 3.1.11.6]
  BWI76_01220: DNA-dependent helicase II [K03657; EC 5.6.2.4]
  BWI76_26075: DNA adenine methylase [K06223; EC 2.1.1.72]
  BWI76_18070: DNA polymerase III subunit epsilon [K10857; EC 3.1.11.-]

The pathway described above: Mismatch repair - Klebsiella sp. M5al
KEGG pathway klm03430
Class: Genetic Information Processing > Replication and repair
